AGORA2 Sarcina nov ERR1022285: Cell wall biosynthesis
Organism: Sarcina nov ERR1022285
53 reactions and 21 genes.

1. CDP-glycerol polyglycerophosphate glycerophosphotransferase
   N-Acetyl-beta-D-mannosaminyl-1,4-N-acetyl-D- glucosaminyldiphosphoundecaprenol + 45 CDPglycerol <=> 45 CMP + 45 H+ + Prenol-45n teichoic acid  (cytosol)

2. D-alanine-polyphosphoribitol ligase
   45 D-alanine + 45 ATP + Prenol-45n teichoic acid => 45 AMP + 45 H2O + 45 Diphosphate + Prenol-45n teichoic acid-alanine substituted  (cytosol)

3. Teichoic acid D-alanine substituted export
   Peptidoglycan polymer (n-1 subunits) + Prenol-45n teichoic acid-alanine substituted <=> glycerol teichoic acid (n=45), linked, D-ala substituted + Undecaprenyl phosphate  (cytosol)

4. UDP-N-acetylglucosamine:undecaprenylphosphate N-acetylglucosamine -1-phosphate transferase, EC 2.7.8.33
   UDP-N-acetyl-alpha-D-glucosamine(2-) + Undecaprenyl phosphate => UMP + Undecaprenyl diphospho N-acetyl-glucosamine  (cytosol)
   Genes: ERR1022285.contigs.RAST.CDS.682

5. Minor teichoic acid synthesis (n=30)
   H2O + 30 UDP-N-acetyl-D-galactosamine(2-) + 30 UDPglucose <=> minor teichoic acid (acetylgalactosamine glucose phosphate, n=30) + 30 UDP + 30 UMP  (cytosol)

6. teichuronic acid n=45 unlinked GalNAc-GlcA repeated
   45 UDP-N-acetyl-D-galactosamine(2-) + 45 UDP-D-glucuronate <=> 45 H+ + teichuronic acid (GlcA + GalNac, 45 repeating unit) + 45 UDP + 45 UMP  (cytosol)
   Genes: unknown genes and ERR1022285.contigs.RAST.CDS.3406

7. phospho-N-acetylmuramoyl-pentapeptide-transferase (gamma-glutamate), EC 2.7.8.13
   UDP-N-acetylmuramoyl-L-alanyl-gamma-D-glutamyl-L-lysyl-D-alanyl-D-alanine + Undecaprenyl phosphate => Undecaprenyl-diphospho-N-acetylmuramoyl-L-alanyl-gamma-D-glutamyl-L-lysyl-D-alanyl-D-alanine + UMP  (cytosol)
   Genes: ERR1022285.contigs.RAST.CDS.3392

8. UDP-N-acetylglucosamine-N-acetylmuramyl-(pentapeptide)pyrophosphoryl-undecaprenol N-acetylglucosamine transferase, EC 2.4.1.227
   Undecaprenyl-diphospho-N-acetylmuramoyl-L-alanyl-gamma-D-glutamyl-L-lysyl-D-alanyl-D-alanine + UDP-N-acetyl-alpha-D-glucosamine(2-) => H+ + Undecaprenyl-diphospho-N-acetylmuramoyl-(N-acetylglucosamine)-L-alanyl-gamma-D-glutamyl-L-lysyl-D-alanyl-D-alanine + UDP  (cytosol)
   Genes: ERR1022285.contigs.RAST.CDS.1625

9. glutamine synthetase (uaaGgla), EC 6.3.1.2
   ATP + Ammonium + Undecaprenyl-diphospho-N-acetylmuramoyl-(N-acetylglucosamine)-L-alanyl-gamma-D-glutamyl-L-lysyl-D-alanyl-D-alanine => ADP + H+ + phosphate + Undecaprenyl-diphospho-N-acetylmuramoyl-(N-acetylglucosamine)-L-alanyl-D-isoglutaminyl-L-lysyl-D-alanyl-D-alanine  (cytosol)
   Genes: ERR1022285.contigs.RAST.CDS.1762

10. phospho-N-acetylmuramoyl-pentapeptide-transferase (meso-2,6-diaminopimelate), EC 2.7.8.13
   Undecaprenyl phosphate + UDP-N-acetylmuramoyl-L-alanyl-D-glutamyl-meso-2,6-diaminopimeloyl-D-alanyl-D-alanine => Undecaprenyl-diphospho-N-acetylmuramoyl-L-alanyl-D-glutamyl-meso-2,6-diaminopimeloyl-D-alanyl-D-alanine + UMP  (cytosol)
   Genes: ERR1022285.contigs.RAST.CDS.3392

11. UDP-N-acetylglucosamine-N-acetylmuramyl-(pentapeptide)pyrophosphoryl-undecaprenol N-acetylglucosamine transferase, EC 2.4.1.227
   UDP-N-acetyl-alpha-D-glucosamine(2-) + Undecaprenyl-diphospho-N-acetylmuramoyl-L-alanyl-D-glutamyl-meso-2,6-diaminopimeloyl-D-alanyl-D-alanine => H+ + Undecaprenyl-diphospho-N-acetylmuramoyl-(N-acetylglucosamine)-L-ala-D-glu-meso-2,6-diaminopimeloyl-D-ala-D-ala + UDP  (cytosol)
   Genes: ERR1022285.contigs.RAST.CDS.1625

12. glutamine synthetase (uaagmda), EC 6.3.1.2
   ATP + Ammonium + Undecaprenyl-diphospho-N-acetylmuramoyl-(N-acetylglucosamine)-L-ala-D-glu-meso-2,6-diaminopimeloyl-D-ala-D-ala => ADP + H+ + phosphate + Undecaprenyl-diphospho-N-acetylmuramoyl-(N-acetylglucosamine)-L-alanyl-D-glutaminyl-meso-2,6-diaminopimeloyl-D-alanyl-D-alanine  (cytosol)
   Genes: ERR1022285.contigs.RAST.CDS.1762

13. Peptidoglycan subunit synthesis
   Peptidoglycan polymer (n-1 subunits) + H+ + Undecaprenyl-diphospho-N-acetylmuramoyl-(N-acetylglucosamine)-L-ala-D-glu-meso-2,6-diaminopimeloyl-D-ala-D-ala => Peptidoglycan polymer (n subunits) + CO2 + Undecaprenyl diphosphate  (cytosol)
   Genes: ERR1022285.contigs.RAST.CDS.3324

14. undecaprenyl-diphosphatase, EC 3.6.1.27
   H2O + Undecaprenyl diphosphate => H+ + phosphate + Undecaprenyl phosphate  (cytosol)
   Genes: ERR1022285.contigs.RAST.CDS.2047

15. Teichoic acid glucose substituted export
   Peptidoglycan polymer (n-1 subunits) + Prenol-45n teichoic acid-glucose substituted <=> glycerol teichoic acid (n=45), linked, glucose substituted + Undecaprenyl phosphate  (cytosol)

16. Teichoic acid unsubstituted export
   Peptidoglycan polymer (n-1 subunits) + Prenol-45n teichoic acid <=> glycerol teichoic acid (n=45), linked, unsubstituted + Undecaprenyl phosphate  (cytosol)

17. Polyglycerol-phosphate alpha-glucosyltransferase
   Prenol-45n teichoic acid + 45 UDPglucose <=> 45 H+ + Prenol-45n teichoic acid-glucose substituted + 45 UDP  (cytosol)

18. glucosamine-1-phosphate N-acetyltransferase, EC 2.3.1.157
   Acetyl-CoA + D-Glucosamine 1-phosphate => N-Acetyl-D-glucosamine 1-phosphate + CoA + H+  (cytosol)
   Genes: ERR1022285.contigs.RAST.CDS.969 and ERR1022285.contigs.RAST.CDS.969

19. glutamine synthetase (uaaAgld), EC 6.3.1.2
   ATP + Ammonium + Undecaprenyl-diphospho-N-acetylmuramoyl-(N-acetylglucosamine)-L-alanyl-D-glutamyl-L-lysyl-D-alanyl-D-alanine => ADP + H+ + phosphate + Undecaprenyl-diphospho-N-acetylmuramoyl-(N-acetylglucosamine)-L-alanyl-D-glutaminyl-L-lysyl-D-alanyl-D-alanine  (cytosol)
   Genes: ERR1022285.contigs.RAST.CDS.1762

20. Hexadecanoyl(palmitoyl)-glycerol-3-phosphate O-acyltransferase
   Glycerol 3-phosphate + fa6coa,Iso-C16:0 CoA Isohexadecanoyl-CoA <=> 1-hexadecanoyl-sn-glycerol 3-phosphate + CoA  (cytosol)
   Genes: ERR1022285.contigs.RAST.CDS.3456 and ERR1022285.contigs.RAST.CDS.1105

21. isoheptadecanoyl-UDP-glucosyltransferase (monoglucosyl)
   1,2-Diisoheptadecanoyl-sn-glycerol + UDPglucose <=> H+ + Monoglucosyl-1,2 diisoheptadecanoylglycerol + UDP  (cytosol)
   Genes: ERR1022285.contigs.RAST.CDS.1801 or ERR1022285.contigs.RAST.CDS.1632

22. isoheptadecanoyl-UDP-glucosyltransferase (diglucosyl)
   Monoglucosyl-1,2 diisoheptadecanoylglycerol + UDPglucose <=> Diglucosyl-1,2 diisoheptadecanoylglycerol + H+ + UDP  (cytosol)
   Genes: ERR1022285.contigs.RAST.CDS.1632 or ERR1022285.contigs.RAST.CDS.1801

23. isopentadecanoyl-UDP-glucosyltransferase (monoglucosyl)
   1,2-Diisopentadecanoyl-sn-glycerol + UDPglucose <=> H+ + Monoglucosyl-1,2 diisopentadecanoylglycerol + UDP  (cytosol)
   Genes: ERR1022285.contigs.RAST.CDS.1801 or ERR1022285.contigs.RAST.CDS.1632

24. isopentadecanoyl-UDP-glucosyltransferase (diglucosyl)
   Monoglucosyl-1,2 diisopentadecanoylglycerol + UDPglucose <=> Diglucosyl-1,2 diisopentadecanoylglycerol + H+ + UDP  (cytosol)
   Genes: ERR1022285.contigs.RAST.CDS.1801 or ERR1022285.contigs.RAST.CDS.1632

25. isotetradecanoyl-UDP-glucosyltransferase (monoglucosyl)
   1,2-Diisotetradecanoyl-sn-glycerol + UDPglucose <=> H+ + Monoglucosyl-1,2 diisotetradecanoylglycerol + UDP  (cytosol)
   Genes: ERR1022285.contigs.RAST.CDS.1632 or ERR1022285.contigs.RAST.CDS.1801

26. isotetradecanoyl-UDP-glucosyltransferase (diglucosyl)
   Monoglucosyl-1,2 diisotetradecanoylglycerol + UDPglucose <=> Diglucosyl-1,2 diisotetradecanoylglycerol + H+ + UDP  (cytosol)
   Genes: ERR1022285.contigs.RAST.CDS.1632 or ERR1022285.contigs.RAST.CDS.1801

27. isohexadecanoyl-UDP-glucosyltransferase (monoglucosyl)
   1,2-Diisohexadecanoyl-sn-glycerol + UDPglucose <=> H+ + Monoglucosyl-1,2 diisohexadecanoylglycerol + UDP  (cytosol)
   Genes: ERR1022285.contigs.RAST.CDS.1801 or ERR1022285.contigs.RAST.CDS.1632

28. isohexadecanoyl-UDP-glucosyltransferase (diglucosyl)
   Monoglucosyl-1,2 diisohexadecanoylglycerol + UDPglucose <=> Diglucosyl-1,2 diisohexadecanoylglycerol + H+ + UDP  (cytosol)
   Genes: ERR1022285.contigs.RAST.CDS.1632 or ERR1022285.contigs.RAST.CDS.1801

29. Myristoyl-UDP-glucosyltransferase monoglucosyl
   1,2-Diacyl-sn-glycerol (ditetradecanoyl, n-C14:0) + UDPglucose <=> H+ + Monoglucosyl-1,2 dimyristoylglycerol + UDP  (cytosol)
   Genes: ERR1022285.contigs.RAST.CDS.1632 or ERR1022285.contigs.RAST.CDS.1801

30. Myristoyl-UDP-glucosyltransferase diglucosyl
   Monoglucosyl-1,2 dimyristoylglycerol + UDPglucose <=> Diglucosyl-1,2 dimyristoylglycerol + H+ + UDP  (cytosol)
   Genes: ERR1022285.contigs.RAST.CDS.1632 or ERR1022285.contigs.RAST.CDS.1801

31. phosphoglucosamine mutase, EC 5.4.2.10
   D-Glucosamine 1-phosphate <=> D-Glucosamine 6-phosphate  (cytosol)
   Genes: ERR1022285.contigs.RAST.CDS.987 or ERR1022285.contigs.RAST.CDS.146

32. Palmitoyl-UDP-glucosyltransferase monoglucosyl
   1,2-Diacyl-sn-glycerol (dihexadecanoyl, n-C16:0) + UDPglucose <=> H+ + Monoglucosyl-1,2 dipalmitoylglycerol + UDP  (cytosol)
   Genes: ERR1022285.contigs.RAST.CDS.1801 or ERR1022285.contigs.RAST.CDS.1632

33. Palmitoyl-UDP-glucosyltransferase diglucosyl
   Monoglucosyl-1,2 dipalmitoylglycerol + UDPglucose <=> Diglucosyl-1,2 dipalmitoylglycerol + H+ + UDP  (cytosol)
   Genes: ERR1022285.contigs.RAST.CDS.1632 or ERR1022285.contigs.RAST.CDS.1801

34. Stearoyl-glycerol-3-phosphate O-acyltransferase
   Glycerol 3-phosphate + Stearoyl-CoA (n-C18:0CoA) => 1-octadecanoyl-sn-glycerol 3-phosphate + CoA  (cytosol)
   Genes: ERR1022285.contigs.RAST.CDS.1105 and ERR1022285.contigs.RAST.CDS.3456

35. Stearoyl-UDP-glucosyltransferase monoglucosyl
   1,2-Diacyl-sn-glycerol (dioctadecanoyl, n-C18:0) + UDPglucose => H+ + Monoglucosyl-1,2 distearoylglycerol + UDP  (cytosol)
   Genes: ERR1022285.contigs.RAST.CDS.1801 or ERR1022285.contigs.RAST.CDS.1632

36. Stearoyl-UDP-glucosyltransferase diglucosyl
   Monoglucosyl-1,2 distearoylglycerol + UDPglucose => Diglucosyl-1,2 distearoylglycerol + H+ + UDP  (cytosol)
   Genes: ERR1022285.contigs.RAST.CDS.1801 or ERR1022285.contigs.RAST.CDS.1632

37. Tetradecanoyl-CoA(myristoyl)-glycerol-3-phosphate O-acyltransferase
   Glycerol 3-phosphate + Tetradecanoyl-CoA (n-C14:0CoA) <=> 1-tetradecanoyl-sn-glycerol 3-phosphate + CoA  (cytosol)
   Genes: ERR1022285.contigs.RAST.CDS.3456 and ERR1022285.contigs.RAST.CDS.1105

38. DTDP-4-Dehydrorhamnose 3, 5-Epimerase, EC 5.1.3.13
   dTDP-4-dehydro-6-deoxy-alpha-D-glucose(2-) => dTDP-4-dehydro-6-deoxy-L-mannose(2-)  (cytosol)
   Genes: ERR1022285.contigs.RAST.CDS.82

39. myristoyl-lipoteichoic acid synthesis (n=24), linked, N-acetylglucosamine substituted, EC 2.7.8.-
   Myristoyllipoteichoic acid (n=24), linked, unsubstituted + 24 UDP-N-acetyl-alpha-D-glucosamine(2-) <=> 24 H+ + Myristoyllipoteichoic acid (n=24), linked, N-acetyl-D-glucosamine + 24 UDP  (cytosol)
   Genes: ERR1022285.contigs.RAST.CDS.682

40. palmitoyl-lipoteichoic acid synthesis (n=24), linked, N-acetylglucosamine substituted, EC 2.7.8.-
   Palmitoyllipoteichoic acid (n=24), linked, unsubstituted + 24 UDP-N-acetyl-alpha-D-glucosamine(2-) <=> 24 H+ + Palmitoyllipoteichoic acid (n=24), linked, N-acetyl-D-glucosamine + 24 UDP  (cytosol)
   Genes: ERR1022285.contigs.RAST.CDS.682

41. stearoyl-lipoteichoic acid synthesis (n=24), linked, N-acetylglucosamine substituted, EC 2.7.8.-
   Stearoyllipoteichoic acid (n=24), linked, unsubstituted + 24 UDP-N-acetyl-alpha-D-glucosamine(2-) <=> 24 H+ + Stearoyllipoteichoic acid (n=24), linked, N-acetyl-D-glucosamine + 24 UDP  (cytosol)
   Genes: ERR1022285.contigs.RAST.CDS.682

42. anteisopentadecanoyl-lipoteichoic acid synthesis (n=24), linked, N-acetylglucosamine substituted, EC 2.7.8.-
   Anteisopentadecanoyllipoteichoic acid (n=24), linked, unsubstituted + 24 UDP-N-acetyl-alpha-D-glucosamine(2-) <=> Anteisopentadecanoyllipoteichoic acid (n=24), linked, N-acetyl-D-glucosamine + 24 H+ + 24 UDP  (cytosol)
   Genes: ERR1022285.contigs.RAST.CDS.682

43. anteisoheptadecanoyl-lipoteichoic acid synthesis (n=24), linked, N-acetylglucosamine substituted, EC 2.7.8.-
   Anteisoheptadecanoyllipoteichoic acid (n=24), linked, unsubstituted + 24 UDP-N-acetyl-alpha-D-glucosamine(2-) <=> Anteisoheptadecanoyllipoteichoic acid (n=24), linked, N-acetyl-D-glucosamine + 24 H+ + 24 UDP  (cytosol)
   Genes: ERR1022285.contigs.RAST.CDS.682

44. isotetradecanoyl-lipoteichoic acid synthesis (n=24), linked, N-acetylglucosamine substituted, EC 2.7.8.-
   Isotetradecanoyllipoteichoic acid (n=24), linked, unsubstituted + 24 UDP-N-acetyl-alpha-D-glucosamine(2-) <=> 24 H+ + Isotetradecanoyllipoteichoic acid (n=24), linked, N-acetyl-D-glucosamine + 24 UDP  (cytosol)
   Genes: ERR1022285.contigs.RAST.CDS.682

45. isopentadecanoyl-lipoteichoic acid synthesis (n=24), linked, N-acetylglucosamine substituted, EC 2.7.8.-
   Isopentadecanoyllipoteichoic acid (n=24), linked, unsubstituted + 24 UDP-N-acetyl-alpha-D-glucosamine(2-) <=> 24 H+ + Isopentadecanoyllipoteichoic acid (n=24), linked, N-acetyl-D-glucosamine + 24 UDP  (cytosol)
   Genes: ERR1022285.contigs.RAST.CDS.682

46. isohexadecanoyl-lipoteichoic acid synthesis (n=24), linked, N-acetylglucosamine substituted, EC 2.7.8.-
   Isohexadecanoyllipoteichoic acid (n=24), linked, unsubstituted + 24 UDP-N-acetyl-alpha-D-glucosamine(2-) <=> 24 H+ + Isohexadecanoyllipoteichoic acid (n=24), linked, N-acetyl-D-glucosamine + 24 UDP  (cytosol)
   Genes: ERR1022285.contigs.RAST.CDS.682

47. isoheptadecanoyl-lipoteichoic acid synthesis (n=24), linked, N-acetylglucosamine substituted, EC 2.7.8.-
   Isoheptadecanoyllipoteichoic acid (n=24), linked, unsubstituted + 24 UDP-N-acetyl-alpha-D-glucosamine(2-) <=> 24 H+ + Isoheptadecanoyllipoteichoic acid (n=24), linked, N-acetyl-D-glucosamine + 24 UDP  (cytosol)
   Genes: ERR1022285.contigs.RAST.CDS.682

48. UDP-N-acetylenolpyruvoylglucosamine reductase, EC 1.1.1.158
   H+ + NADPH + UDP-N-acetyl-3-O-(1-carboxyvinyl)-D-glucosamine => NADP+ + UDP-N-acetylmuramate  (cytosol)
   Genes: ERR1022285.contigs.RAST.CDS.873

49. UDP-N-acetylmuramoyl-L-alanine synthetase, EC 6.3.2.8
   L-alanine + ATP + UDP-N-acetylmuramate => ADP + H+ + phosphate + UDP-N-acetylmuramoyl-L-alanine  (cytosol)
   Genes: ERR1022285.contigs.RAST.CDS.972

50. UDP-N-acetylmuramoyl-L-alanyl-D-glutamate synthetase, EC 6.3.2.9
   ATP + D-Glutamate + UDP-N-acetylmuramoyl-L-alanine => ADP + H+ + phosphate + UDP-N-acetylmuramoyl-L-alanyl-D-glutamate  (cytosol)
   Genes: ERR1022285.contigs.RAST.CDS.942

51. UDP-N-acetylmuramoyl-L-alanyl-D-glutamyl-meso-2,6-diaminopimelate synthetase, EC 6.3.2.13
   meso-2,6-Diaminoheptanedioate + ATP + UDP-N-acetylmuramoyl-L-alanyl-D-glutamate => ADP + H+ + phosphate + UDP-N-acetylmuramoyl-L-alanyl-D-gamma-glutamyl-meso-2,6-diaminopimelate  (cytosol)
   Genes: ERR1022285.contigs.RAST.CDS.2813

52. UDP-N-acetylmuramoyl-L-alanyl-D-glutamyl-meso-2,6-diaminopimeloyl-D-alanyl-D-alanine synthetase, EC 6.3.2.15
   D-Alanyl-D-alanine + ATP + UDP-N-acetylmuramoyl-L-alanyl-D-gamma-glutamyl-meso-2,6-diaminopimelate => ADP + H+ + phosphate + UDP-N-acetylmuramoyl-L-alanyl-D-glutamyl-meso-2,6-diaminopimeloyl-D-alanyl-D-alanine  (cytosol)

53. Undecaprenyl diphosphate synthase, EC 2.5.1.31
   Farnesyl diphosphate + 8 Isopentenyl diphosphate => 8 Diphosphate + Undecaprenyl diphosphate  (cytosol)
   Genes: ERR1022285.contigs.RAST.CDS.3431 or ERR1022285.contigs.RAST.CDS.1294

Genes: ERR1022285.contigs.RAST.CDS.682, ERR1022285.contigs.RAST.CDS.969, ERR1022285.contigs.RAST.CDS.1762, ERR1022285.contigs.RAST.CDS.3456, ERR1022285.contigs.RAST.CDS.1105, ERR1022285.contigs.RAST.CDS.1632, ERR1022285.contigs.RAST.CDS.1801, ERR1022285.contigs.RAST.CDS.3392, ERR1022285.contigs.RAST.CDS.3324, ERR1022285.contigs.RAST.CDS.987, ERR1022285.contigs.RAST.CDS.146, ERR1022285.contigs.RAST.CDS.82, ERR1022285.contigs.RAST.CDS.3406, ERR1022285.contigs.RAST.CDS.2813, ERR1022285.contigs.RAST.CDS.1625, ERR1022285.contigs.RAST.CDS.942, ERR1022285.contigs.RAST.CDS.972, ERR1022285.contigs.RAST.CDS.873, ERR1022285.contigs.RAST.CDS.2047, ERR1022285.contigs.RAST.CDS.3431, ERR1022285.contigs.RAST.CDS.1294